Valine, leucine and isoleucine degradation - Coxiella burnetii RSA 493
KEGG pathway cbu00280
Organism: Coxiella burnetii RSA 493 (Prokaryotes > Bacteria > other Gammaproteobacteria > Coxiella)
Derived from the reference map by orthology, which does not show that the pathway is active here.
Class: Metabolism > Amino acid metabolism

## Leucine degradation, leucine => acetoacetate + acetyl-CoA (module M00036, complete in this genome)
Step 1: L-Leucine <=> 4-Methyl-2-oxopentanoate. L-Leucine + 2-Oxoglutarate <=> 4-Methyl-2-oxopentanoate + L-Glutamate (R01090, EC 2.6.1.42). Catalysed by branched-chain amino acid aminotransferase: CBU_0418.
Step 2: 4-Methyl-2-oxopentanoate + Enzyme N6-(lipoyl)lysine => [Dihydrolipoyllysine-residue (2-methylpropanoyl)transferase] S-(3-methylbutanoyl)dihydrolipoyllysine. 4-Methyl-2-oxopentanoate + Thiamin diphosphate <=> 3-Methyl-1-hydroxybutyl-ThPP + CO2 (R07601, EC 1.2.4.4). Catalysed by 2-oxoisovalerate dehydrogenase E1 component subunit alpha: CBU_0640; 2-oxoisovalerate dehydrogenase E1 component subunit beta: CBU_0639. Then: 3-Methyl-1-hydroxybutyl-ThPP + Enzyme N6-(lipoyl)lysine <=> [Dihydrolipoyllysine-residue (2-methylpropanoyl)transferase] S-(3-methylbutanoyl)dihydrolipoyllysine + Thiamin diphosphate (R07602, EC 1.2.4.4). Catalysed by 2-oxoisovalerate dehydrogenase E1 component subunit alpha: CBU_0640; 2-oxoisovalerate dehydrogenase E1 component subunit beta: CBU_0639.
Step 3: [Dihydrolipoyllysine-residue (2-methylpropanoyl)transferase] S-(3-methylbutanoyl)dihydrolipoyllysine => 3-Methylbutanoyl-CoA + Enzyme N6-(dihydrolipoyl)lysine. 3-Methylbutanoyl-CoA + Enzyme N6-(dihydrolipoyl)lysine <=> CoA + [Dihydrolipoyllysine-residue (2-methylpropanoyl)transferase] S-(3-methylbutanoyl)dihydrolipoyllysine (R04097, EC 2.3.1.168). Catalysed by 2-oxoisovalerate dehydrogenase E2 component (dihydrolipoyl transacylase): CBU_0638.
Step 4: Enzyme N6-(dihydrolipoyl)lysine => Enzyme N6-(lipoyl)lysine. Enzyme N6-(dihydrolipoyl)lysine + NAD+ <=> Enzyme N6-(lipoyl)lysine + NADH + H+ (R07618, EC 1.8.1.4). Catalysed by dihydrolipoyl dehydrogenase: lpdA (CBU_0463).
Step 5: From the product of step 3: 3-Methylbutanoyl-CoA => 3-Methylcrotonyl-CoA. 3-Methylbutanoyl-CoA + FAD <=> 3-Methylcrotonyl-CoA + FADH2 (R04095, EC 1.3.8.4). Catalysed by isovaleryl-CoA dehydrogenase: CBU_0973.
Step 6: 3-Methylcrotonyl-CoA => 3-Methylglutaconyl-CoA. ATP + 3-Methylcrotonyl-CoA + HCO3- <=> ADP + Orthophosphate + 3-Methylglutaconyl-CoA (R04138, EC 6.4.1.4). Catalysed by 3-methylcrotonyl-CoA carboxylase alpha subunit: CBU_0977; 3-methylcrotonyl-CoA carboxylase beta subunit: CBU_0975.
Step 7: 3-Methylglutaconyl-CoA <=> (S)-3-Hydroxy-3-methylglutaryl-CoA. (S)-3-Hydroxy-3-methylglutaryl-CoA <=> 3-Methylglutaconyl-CoA + H2O (R02085, EC 4.2.1.18). Catalysed by methylglutaconyl-CoA hydratase: CBU_0976.
Step 8: (S)-3-Hydroxy-3-methylglutaryl-CoA => Acetoacetate. (S)-3-Hydroxy-3-methylglutaryl-CoA <=> Acetyl-CoA + Acetoacetate (R01360, EC 4.1.3.4). Catalysed by hydroxymethylglutaryl-CoA lyase: leuA (CBU_0520).

## Further reactions
* L-Leucine <=> 4-Methyl-2-oxopentanoate. L-Leucine + H2O + NAD+ <=> 4-Methyl-2-oxopentanoate + Ammonia + NADH + H+ (R01088, EC 1.4.1.9). Catalysed by leucine dehydrogenase: CBU_0641.
* 3-Methyl-2-oxobutanoic acid + Thiamin diphosphate => 2-Methyl-1-hydroxypropyl-ThPP. 3-Methyl-2-oxobutanoic acid + Thiamin diphosphate <=> 2-Methyl-1-hydroxypropyl-ThPP + CO2 (R07599, EC 1.2.4.4). Catalysed by 2-oxoisovalerate dehydrogenase E1 component subunit alpha: CBU_0640; 2-oxoisovalerate dehydrogenase E1 component subunit beta: CBU_0639.
* 2-Methyl-1-hydroxypropyl-ThPP + Enzyme N6-(lipoyl)lysine <=> [Dihydrolipoyllysine-residue (2-methylpropanoyl)transferase] S-(2-methylpropanoyl)dihydrolipoyllysine + Thiamin diphosphate (R07600, EC 1.2.4.4). Catalysed by 2-oxoisovalerate dehydrogenase E1 component subunit alpha: CBU_0640; 2-oxoisovalerate dehydrogenase E1 component subunit beta: CBU_0639.
* (S)-3-Methyl-2-oxopentanoic acid + Thiamin diphosphate => 2-Methyl-1-hydroxybutyl-ThPP. (S)-3-Methyl-2-oxopentanoic acid + Thiamin diphosphate <=> 2-Methyl-1-hydroxybutyl-ThPP + CO2 (R07603, EC 1.2.4.4). Catalysed by 2-oxoisovalerate dehydrogenase E1 component subunit alpha: CBU_0640; 2-oxoisovalerate dehydrogenase E1 component subunit beta: CBU_0639.
* Enzyme N6-(lipoyl)lysine + 2-Methyl-1-hydroxybutyl-ThPP => [Dihydrolipoyllysine-residue (2-methylpropanoyl)transferase] S-(2-methylbutanoyl)dihydrolipoyllysine + Thiamin diphosphate. 2-Methyl-1-hydroxybutyl-ThPP + Enzyme N6-(lipoyl)lysine <=> [Dihydrolipoyllysine-residue (2-methylpropanoyl)transferase] S-(2-methylbutanoyl)dihydrolipoyllysine + Thiamin diphosphate (R07604, EC 1.2.4.4). Catalysed by 2-oxoisovalerate dehydrogenase E1 component subunit alpha: CBU_0640; 2-oxoisovalerate dehydrogenase E1 component subunit beta: CBU_0639.
* [Dihydrolipoyllysine-residue (2-methylpropanoyl)transferase] S-(2-methylbutanoyl)dihydrolipoyllysine => (S)-2-Methylbutanoyl-CoA + Enzyme N6-(dihydrolipoyl)lysine. (S)-2-Methylbutanoyl-CoA + Enzyme N6-(dihydrolipoyl)lysine <=> CoA + [Dihydrolipoyllysine-residue (2-methylpropanoyl)transferase] S-(2-methylbutanoyl)dihydrolipoyllysine (R03174, EC 2.3.1.168). Catalysed by 2-oxoisovalerate dehydrogenase E2 component (dihydrolipoyl transacylase): CBU_0638.
* 2-Methylbut-2-enoyl-CoA => (2S,3S)-3-Hydroxy-2-methylbutanoyl-CoA. (2S,3S)-3-Hydroxy-2-methylbutanoyl-CoA <=> 2-Methylbut-2-enoyl-CoA + H2O (R04204, EC 4.2.1.17). Catalysed by 3-hydroxyacyl-CoA dehydrogenase / enoyl-CoA hydratase / 3-hydroxybutyryl-CoA epimerase: yfcX (CBU_0576).
* (2S,3S)-3-Hydroxy-2-methylbutanoyl-CoA <=> 2-Methylacetoacetyl-CoA. (2S,3S)-3-Hydroxy-2-methylbutanoyl-CoA + NAD+ <=> 2-Methylacetoacetyl-CoA + NADH + H+ (R04203, EC 1.1.1.35). Catalysed by 3-hydroxyacyl-CoA dehydrogenase / enoyl-CoA hydratase / 3-hydroxybutyryl-CoA epimerase: yfcX.
* Acetyl-CoA <=> Acetoacetyl-CoA. 2 Acetyl-CoA <=> CoA + Acetoacetyl-CoA (R00238, EC 2.3.1.9). Catalysed by acetyl-CoA C-acetyltransferase: CBU_0974, CBU_0574.
* [Dihydrolipoyllysine-residue (2-methylpropanoyl)transferase] S-(2-methylpropanoyl)dihydrolipoyllysine => 2-Methylpropanoyl-CoA + Enzyme N6-(dihydrolipoyl)lysine. 2-Methylpropanoyl-CoA + Enzyme N6-(dihydrolipoyl)lysine <=> CoA + [Dihydrolipoyllysine-residue (2-methylpropanoyl)transferase] S-(2-methylpropanoyl)dihydrolipoyllysine (R02662, EC 2.3.1.168). Catalysed by 2-oxoisovalerate dehydrogenase E2 component (dihydrolipoyl transacylase): CBU_0638.
* 2-Methylprop-2-enoyl-CoA => (S)-3-Hydroxyisobutyryl-CoA. 2-Methylprop-2-enoyl-CoA + H2O <=> (S)-3-Hydroxyisobutyryl-CoA (R04224, EC 4.2.1.17). Catalysed by 3-hydroxyacyl-CoA dehydrogenase / enoyl-CoA hydratase / 3-hydroxybutyryl-CoA epimerase: yfcX.
* (S)-3-Hydroxyisobutyrate <=> (S)-Methylmalonate semialdehyde. (S)-3-Hydroxyisobutyrate + NAD+ <=> (S)-Methylmalonate semialdehyde + NADH + H+ (R05066, EC 1.1.1.31). Catalysed by 3-hydroxyisobutyrate dehydrogenase: mmsB (CBU_0926).
* 3-Methylcrotonyl-CoA <=> 3-Hydroxyisovaleryl-CoA. 3-Hydroxyisovaleryl-CoA <=> 3-Methylcrotonyl-CoA + H2O (R04137, EC 4.2.1.17). Catalysed by 3-hydroxyacyl-CoA dehydrogenase / enoyl-CoA hydratase / 3-hydroxybutyryl-CoA epimerase: yfcX.
* Acetoacetate => Acetoacetyl-CoA. ATP + Acetoacetate + CoA <=> AMP + Diphosphate + Acetoacetyl-CoA (R01357, EC 6.2.1.16). Catalysed by acetoacetyl-CoA synthetase: CBU_0766.
* L-Valine <=> 3-Methyl-2-oxobutanoic acid. L-Valine + 2-Oxoglutarate <=> 3-Methyl-2-oxobutanoic acid + L-Glutamate (R01214, EC 2.6.1.42). Catalysed by branched-chain amino acid aminotransferase: CBU_0418.
* L-Valine <=> 3-Methyl-2-oxobutanoic acid. L-Valine + H2O + NAD+ <=> 3-Methyl-2-oxobutanoic acid + Ammonia + NADH + H+ (R01434, EC 1.4.1.9). Catalysed by leucine dehydrogenase: CBU_0641.
* 2-Methyl-3-oxopropanoate => Propanoyl-CoA. 2-Methyl-3-oxopropanoate + CoA + NAD+ <=> Propanoyl-CoA + CO2 + NADH + H+ (R00922, EC 1.2.1.27). Catalysed by malonate-semialdehyde dehydrogenase (acetylating) / methylmalonate-semialdehyde dehydrogenase: mmsA (CBU_0927).
* L-Isoleucine <=> (S)-3-Methyl-2-oxopentanoic acid. L-Isoleucine + 2-Oxoglutarate <=> (S)-3-Methyl-2-oxopentanoic acid + L-Glutamate (R02199, EC 2.6.1.42). Catalysed by branched-chain amino acid aminotransferase: CBU_0418.

## Modules complete in this genome
* Leucine degradation, leucine => acetoacetate + acetyl-CoA (M00036)
